1262830.0 (lanl/friendlyNets): Arginine and proline metabolism
Organism: Clostridium sp. CAG:632
13 reactions and 11 genes.
The model file names no subsystems; reactions are grouped by the subsystem or pathway that their identifiers have in BiGG, VMH, KEGG or MetaCyc, so a group may be only a fragment of its pathway.

reaction | equation | compartment | EC | gene rule | PMID
N2-Acetyl-L-ornithine:2-oxoglutarate aminotransferase | 2-Oxoglutarate + N-Acetylornithine <-> 2-Acetamido-5-oxopentanoate + L-Glutamate | cytosol | 2.6.1.11 | CCY59540.1 | -
ATP:L-glutamate 5-phosphotransferase | L-Glutamate + ATP -> L-Glutamyl 5-phosphate + ADP | cytosol | 2.7.2.11 | CCY58729.1 | -
L-glutamate-5-semialdehyde:NADP+ 5-oxidoreductase (phosphorylating) | NADPH + H+ + L-Glutamyl 5-phosphate -> L-Glutamate5-semialdehyde + NADP + Phosphate | cytosol | 1.2.1.41 | CCY58731.1 | -
L-glutamate 5-semialdehyde dehydratase (spontaneous) | L-Glutamate5-semialdehyde -> H2O + H+ + 1-Pyrroline-5-carboxylate | cytosol | - | - | -
L-Proline:NADP+ 5-oxidoreductase | NADP + L-Proline <-> 1-Pyrroline-5-carboxylate + NADPH + 2 H+ | cytosol | 1.5.1.2 | CCY58517.1 | -
L-Proline:NAD+ 5-oxidoreductase | NAD + L-Proline <-> NADH + 2 H+ + 1-Pyrroline-5-carboxylate | cytosol | 1.5.1.2 | CCY58517.1 | -
Acetyl-CoA:L-glutamate N-acetyltransferase | Acetyl-CoA + L-Glutamate -> N-Acetyl-L-glutamate + CoA + H+ | cytosol | 2.3.1.1 | CCY58977.1 or CCY58840.1 or CCY57605.1 | -
N2-Acetyl-L-ornithine:L-glutamate N-acetyltransferase | N-Acetylornithine + L-Glutamate <-> Ornithine + N-Acetyl-L-glutamate | cytosol | 2.3.1.35 | CCY58977.1 | -
L-ornithine carboxy-lyase (putrescine-forming) | Ornithine + H+ -> Putrescine + CO2 | cytosol | 4.1.1.17 | CCY58552.1 | -
Carbamoyl-phosphate:L-ornithine carbamoyltransferase | Ornithine + Carbamoylphosphate -> Phosphate + H+ + Citrulline | cytosol | 2.1.3.3 | CCY59594.1 | -
ATP:N-acetyl-L-glutamate 5-phosphotransferase | ATP + N-Acetyl-L-glutamate <-> n-acetylglutamyl-phosphate + ADP | cytosol | 2.7.2.8 | CCY58976.1 | -
N-acetyl-L-glutamate-5-semialdehyde:NADP+ 5-oxidoreductase (phosphrylating) | NADPH + H+ + n-acetylglutamyl-phosphate -> NADP + Phosphate + 2-Acetamido-5-oxopentanoate | cytosol | 1.2.1.38 | CCY58978.1 | -
L-arginine carboxy-lyase (agmatine-forming) | L-Arginine + H+ -> Agmatine + CO2 | cytosol | 4.1.1.19 | CCY58552.1 | -